A KEGG organism pathway
Organism: Helicobacter pylori 2017 (Prokaryotes > Bacteria > Campylobacterota > Helicobacter)
Projected from a reference pathway through KEGG orthologs, so not all of it need apply to this organism.
Only part of this genome's gene assignments is listed here.

Reactions
Acetyl-CoA <=> Acetoacetyl-CoA. 2 Acetyl-CoA <=> CoA + Acetoacetyl-CoA (R00238, EC 2.3.1.9). Catalysed by acetyl-CoA C-acetyltransferase: hp2017_0684.
Acetoacetate <=> Acetoacetyl-CoA. Succinyl-CoA + Acetoacetate <=> Succinate + Acetoacetyl-CoA (R00410, EC 2.8.3.5). Catalysed by 3-oxoacid CoA-transferase subunit A: hp2017_0683; 3-oxoacid CoA-transferase subunit B: hp2017_0682.
Succinate <=> Fumarate. Quinone + Succinate <=> Hydroquinone + Fumarate (R02164, EC 1.3.5.1). Catalysed by succinate dehydrogenase flavoprotein subunit: frdA (hp2017_0196); succinate dehydrogenase iron-sulfur subunit: frdB (hp2017_0195); succinate dehydrogenase subunit C: frdC (hp2017_0197).
Pyruvate => Acetyl-CoA. 2 Reduced ferredoxin + Acetyl-CoA + CO2 + 2 H+ <=> 2 Oxidized ferredoxin + Pyruvate + CoA (R01196, EC 1.2.7.11). Catalysed by 2-oxoglutarate/2-oxoacid ferredoxin oxidoreductase subunit alpha: oorA (hp2017_0577); 2-oxoglutarate/2-oxoacid ferredoxin oxidoreductase subunit beta: oorB (hp2017_0578).

This pathway is Butanoate metabolism - Helicobacter pylori 2017.
KEGG pathway hpq00650
Class: Metabolism > Carbohydrate metabolism
